lactose and galactose degradation I in Faecalibacterium taiwanense
Subsystem of faecalibacterium_taiwanense (brovolia/bacmodel), a genome-scale metabolic model of Faecalibacterium taiwanense. It holds 3 reactions and 6 genes.

1. ATP:D-tagatose-6-phosphate 1-phosphotransferase (rxn02314_c0), EC 2.7.1.11
   ATP + D-Tagatose 6-phosphate -> H+ + ADP + D-Tagatose 1,6-biphosphate  (cytosol)
   Genes: scaffold3_size318724_115 or scaffold6_size222276_145

2. Lactose 6-phosphate 6-phosphogalactohydrolase (rxn02332_c0), EC 3.2.1.85
   H2O + Lactose-6-phosphate -> beta-D-Glucose + 6-Phospho-D-galactose  (cytosol)
   Genes: scaffold1_size448814_366 or scaffold4_size319973_139 or scaffold5_size311984_140 or scaffold8_size144476_74

3. 6-phospho-beta-galactosidase (rxn10852_c0), EC 3.2.1.85
   H2O + Lactose-6-phosphate -> D-Glucose + 6-Phospho-D-galactose  (cytosol)
   Genes: scaffold1_size448814_366 or scaffold4_size319973_139 or scaffold5_size311984_140 or scaffold8_size144476_74

Genes: scaffold3_size318724_115, scaffold6_size222276_145, scaffold1_size448814_366, scaffold4_size319973_139, scaffold5_size311984_140, scaffold8_size144476_74